Amino sugar and nucleotide sugar metabolism in Clostridium acetobutylicum (strain ATCC 824 / DSM 792 / JCM 1419 / LMG 5710 / VKM B-1787)
Subsystem of Path2Models BMID000000141447, a genome-scale metabolic model of Clostridium acetobutylicum (strain ATCC 824 / DSM 792 / JCM 1419 / LMG 5710 / VKM B-1787). It holds 42 reactions and 91 genes.
The model assigns no subsystems; reactions are grouped by the KEGG pathway of their KEGG reaction, so a group may be only a fragment of its pathway. Arrows are two-way because the pipeline did not curate directions.

1. GDP-L-fucose:NADP+ 4-oxidoreductase (3,5-epimerizing), EC 1.1.1.271
   H(+) + GDP-4-dehydro-6-deoxy-alpha-D-mannose(2-) + NADPH <-> GDP-beta-L-fucose(2-) + NADP(+)  (intracellular)
   Genes: CA_C2179

2. UDP-N-acetylmuramate:NADP+ oxidoreductase, EC 1.1.1.158
   H(+) + UDP-N-acetyl-3-O-(1-carboxylatovinyl)-alpha-D-glucosamine + NADPH <-> NADP(+) + UDP-N-acetyl-alpha-D-muramate  (intracellular)
   Genes: CA_C0510 or MetaCyc_GJIH_551_MONOMER

3. UDP-N-acetylmuramate:NADP+ oxidoreductase, EC 1.1.1.158
   H(+) + NADH(2-) + UDP-N-acetyl-3-O-(1-carboxylatovinyl)-alpha-D-glucosamine <-> UDP-N-acetyl-alpha-D-muramate + NAD(+)  (intracellular)
   Genes: CA_C0510

4. UDP-glucose:NAD+ 6-oxidoreductase, EC 1.1.1.22
   H2O + UDP-D-glucose(2-) + 2 NAD(+) <-> 3 H(+) + 2 NADH(2-) + UDP-alpha-D-glucuronate(3-)  (intracellular)
   Genes: MetaCyc_GJIH_3406_MONOMER

5. GDP-mannose 4,6-hydro-lyase (GDP-4-dehydro-6-deoxy-D-mannose-forming), EC 4.2.1.47
   H2O + GDP-4-dehydro-6-deoxy-alpha-D-mannose(2-) <-> GDP-alpha-D-mannose  (intracellular)
   Genes: CA_C2180 or MetaCyc_GJIH_2229_MONOMER

6. GTP:alpha-D-mannose-1-phosphate guanylyltransferase, EC 2.7.7.13
   H(+) + GTP + alpha-D-mannose 1-phosphate(2-) <-> diphosphate(3-) + GDP-alpha-D-mannose  (intracellular)
   Genes: CA_C2968 or CA_C2981 or CA_C3058 or CA_C3072 or MetaCyc_GJIH_3051_MONOMER or MetaCyc_GJIH_3064_MONOMER or MetaCyc_GJIH_3141_MONOMER or MetaCyc_GJIH_3155_MONOMER

7. GDP:D-mannose-1-phosphate guanylyltransferase, EC 2.7.7.22
   H(+) + GDP-alpha-D-mannose + phosphate <-> H(+) + GDP(2-) + alpha-D-mannose 1-phosphate(2-)  (intracellular)
   Genes: CA_C2968 or CA_C2981 or CA_C3058 or CA_C3072 or MetaCyc_GJIH_3051_MONOMER or MetaCyc_GJIH_3064_MONOMER or MetaCyc_GJIH_3141_MONOMER or MetaCyc_GJIH_3155_MONOMER

8. D-mannose 6-phosphate 1,6-phosphomutase, EC 5.4.2.8
   alpha-D-mannose 1-phosphate(2-) <-> D-mannopyranose 6-phosphate(2-)  (intracellular)
   Genes: CA_C2981 or MetaCyc_GJIH_2386_MONOMER

9. Protein-N(pai)-phosphohistidine:sugar N(pai)-phosphotransferase, EC 2.7.1.69
   2 H(+) + D-mannopyranose 6-phosphate(2-) + Protein histidine <-> D-mannopyranose + Protein N(pi)-phospho-L-histidine  (intracellular)
   Genes: CA_C1458 or CA_P0066 or CA_P0067 or CA_P0068

10. Protein-N(pai)-phosphohistidine:sugar N(pai)-phosphotransferase, EC 2.7.1.69
   2 H(+) + alpha-D-glucose 6-phosphate(2-) + Protein histidine <-> D-glucopyranose + Protein N(pi)-phospho-L-histidine  (intracellular)
   Genes: CA_C0570 or CA_C1354 or CA_C2995 or CA_C3425 or CA_C3427

11. Protein-N(pai)-phosphohistidine:sugar N(pai)-phosphotransferase, EC 2.7.1.69
   2 H(+) + N-acetyl-beta-muramate 6-phosphate + Protein histidine <-> N-acetylmuramate + Protein N(pi)-phospho-L-histidine  (intracellular)
   Genes: CA_C0570 or CA_C1354 or CA_C2995 or CA_C3427

12. Protein-N(pai)-phosphohistidine:sugar N(pai)-phosphotransferase, EC 2.7.1.69
   2 H(+) + N-acetyl-D-glucosamine 6-phosphate + Protein histidine <-> N-acetyl-D-glucosamine + Protein N(pi)-phospho-L-histidine  (intracellular)
   Genes: CA_C1353

13. chitobiose N-acetylglucosaminohydrolase, EC 3.2.1.52
   N,N'-diacetylchitobiose + H2O <-> 2 N-acetyl-D-glucosamine  (intracellular)
   Genes: CA_C0182

14. ATP:D-mannose 6-phosphotransferase, EC 2.7.1.1, 2.7.1.7
   H(+) + D-mannopyranose 6-phosphate(2-) + ADP <-> D-mannopyranose + ATP  (intracellular)
   Genes: CA_C1458 or CA_P0066 or CA_P0067 or CA_P0068

15. D-mannose-6-phosphate aldose-ketose-isomerase, EC 5.3.1.8
   beta-D-fructofuranose 6-phosphate(2-) <-> D-mannopyranose 6-phosphate(2-)  (intracellular)
   Genes: CA_C2918 or MetaCyc_GJIH_1437_MONOMER or MetaCyc_GJIH_3001_MONOMER

16. UTP:alpha-D-glucose-1-phosphate uridylyltransferase, EC 2.7.7.9
   H(+) + diphosphate(3-) + UDP-D-glucose(2-) <-> H(+) + UTP (3-) + alpha-D-glucose 1-phosphate(2-)  (intracellular)
   Genes: CA_C2250 or CA_C2335 or MetaCyc_GJIH_2299_MONOMER or MetaCyc_GJIH_2384_MONOMER

17. alpha-D-Glucose 1-phosphate 1,6-phosphomutase, EC 5.4.2.10, 5.4.2.2, 5.4.2.5, 5.4.2.6, 5.4.2.8
   alpha-D-glucose 6-phosphate(2-) <-> alpha-D-glucose 1-phosphate(2-)  (intracellular)
   Genes: CA_C2337 or MetaCyc_GJIH_2386_MONOMER

18. UDP-glucose:alpha-D-galactose-1-phosphate uridylyltransferase, EC 2.7.7.12
   alpha-D-galactose 1-phosphate(2-) + UDP-D-glucose(2-) <-> alpha-D-glucose 1-phosphate(2-) + UDP-alpha-D-galactose  (intracellular)
   Genes: CA_C2844 or CA_C2961 or MetaCyc_GJIH_2923_MONOMER or MetaCyc_GJIH_3044_MONOMER

19. ATP:alpha-D-glucose-1-phosphate adenylyltransferase, EC 2.7.7.27
   H(+) + ATP + alpha-D-glucose 1-phosphate(2-) <-> diphosphate(3-) + ADP-D-glucose  (intracellular)
   Genes: CA_C2237 or CA_C2238 or MetaCyc_GJIH_2287_MONOMER or MetaCyc_GJIH_2286_MONOMER

20. UTP:N-acetyl-alpha-D-glucosamine-1-phosphate uridylyltransferase, EC 2.7.7.23
   H(+) + diphosphate(3-) + UDP-N-acetyl-alpha-D-glucosamine(2-) <-> H(+) + UTP (3-) + N-acetyl-alpha-D-glucosamine 1-phosphate(2-)  (intracellular)
   Genes: CA_C3222 or MetaCyc_GJIH_3317_MONOMER

21. Acetyl-CoA:D-glucosamine-1-phosphate N-acetyltransferase, EC 2.3.1.157
   H(+) + CoA + N-acetyl-alpha-D-glucosamine 1-phosphate(2-) <-> acetyl-CoA(4-) + alpha-D-glucosamine 1-phosphate(1-)  (intracellular)
   Genes: CA_C3222 or MetaCyc_GJIH_3317_MONOMER

22. acetyl-CoA:D-glucosamine-6-phosphate N-acetyltransferase, EC 2.3.1.4
   H(+) + CoA + N-acetyl-D-glucosamine 6-phosphate <-> acetyl-CoA(4-) + 2-ammonio-2-deoxy-D-glucopyranose 6-phosphate(1-)  (intracellular)
   Genes: CA_C0188

23. L-glutamine:D-fructose-6-phosphate isomerase (deaminating), EC 2.6.1.16
   L-glutamine zwitterion + beta-D-fructofuranose 6-phosphate(2-) <-> 2-ammonio-2-deoxy-D-glucopyranose 6-phosphate(1-) + L-glutamate  (intracellular)
   Genes: CA_C0158 or CA_C0187 or CA_C0284 or MetaCyc_GJIH_180_MONOMER

24. D-glucosamine-6-phosphate aminohydrolase (ketol isomerizing), EC 3.5.99.6
   H2O + 2-ammonio-2-deoxy-D-glucopyranose 6-phosphate(1-) <-> NH4(+) + beta-D-fructofuranose 6-phosphate(2-)  (intracellular)
   Genes: CA_C0187 or CA_C0284 or CA_C0158 or MetaCyc_GJIH_209_MONOMER

25. alpha-D-Glucose 6-phosphate ketol-isomerase, EC 5.3.1.9
   beta-D-fructofuranose 6-phosphate(2-) <-> alpha-D-glucose 6-phosphate(2-)  (intracellular)
   Genes: CA_C2680 or MetaCyc_GJIH_2758_MONOMER

26. ATP:alpha-D-glucose 6-phosphotransferase, EC 2.7.1.1, 2.7.1.2
   H(+) + alpha-D-glucose 6-phosphate(2-) + ADP <-> ATP + alpha-D-glucose  (intracellular)
   Genes: CA_C2613

27. Polyphosphate:D-glucose 6-phosphotransferase, EC 2.7.1.63
   an oligophosphate + alpha-D-glucose <-> an oligophosphate + alpha-D-glucose 6-phosphate(2-)  (intracellular)
   Genes: CA_C2613

28. ATP:D-fructose 6-phosphotransferase, EC 2.7.1.1, 2.7.1.4
   H(+) + ADP + beta-D-fructofuranose 6-phosphate(2-) <-> beta-D-fructofuranose + ATP  (intracellular)
   Genes: CA_C0424 or CA_C1523

29. N-Acetyl-D-glucosamine-6-phosphate amidohydrolase, EC 3.5.1.25
   H2O + N-acetyl-D-glucosamine 6-phosphate <-> acetate + 2-ammonio-2-deoxy-D-glucopyranose 6-phosphate(1-)  (intracellular)
   Genes: CA_C0188 or MetaCyc_GJIH_210_MONOMER

30. Chitin amidohydrolase, EC 3.5.1.41
   H2O + chitin <-> acetate + chitosan  (intracellular)
   Genes: MetaCyc_GJIH_3899_MONOMER or MetaCyc_GJIH_99_MONOMER or MetaCyc_GJIH_399_MONOMER or MetaCyc_GJIH_477_MONOMER or MetaCyc_GJIH_1084_MONOMER or MetaCyc_GJIH_1408_MONOMER or MetaCyc_GJIH_2437_MONOMER or MetaCyc_GJIH_2450_MONOMER or MetaCyc_GJIH_3092_MONOMER or MetaCyc_GJIH_3100_MONOMER or MetaCyc_GJIH_3474_MONOMER

31. D-Glucosamine 1-phosphate 1,6-phosphomutase, EC 5.4.2.10, 5.4.2.2
   alpha-D-glucosamine 1-phosphate(1-) <-> 2-ammonio-2-deoxy-D-glucopyranose 6-phosphate(1-)  (intracellular)
   Genes: CA_C0484 or MetaCyc_GJIH_525_MONOMER

32. UTP:alpha-D-galactose-1-phosphate uridylyltransferase, EC 2.7.7.10
   H(+) + diphosphate(3-) + UDP-alpha-D-galactose <-> H(+) + UTP (3-) + alpha-D-galactose 1-phosphate(2-)  (intracellular)
   Genes: CA_C2844 or CA_C2961 or MetaCyc_GJIH_2299_MONOMER or MetaCyc_GJIH_2923_MONOMER

33. ATP:D-galactose 1-phosphotransferase, EC 2.7.1.6
   H(+) + alpha-D-galactose 1-phosphate(2-) + ADP <-> ATP + D-galactopyranose  (intracellular)
   Genes: CA_C2959

34. UDP-glucose 4-epimerase, EC 5.1.3.2
   UDP-D-glucose(2-) <-> UDP-alpha-D-galactose  (intracellular)
   Genes: CA_C0794 or CA_C1429 or CA_C2334 or CA_C2960 or MetaCyc_GJIH_1478_MONOMER or MetaCyc_GJIH_2383_MONOMER or MetaCyc_GJIH_3043_MONOMER

35. UDP-N-acetyl-D-glucosamine 2-epimerase, EC 3.2.1.-, 3.2.1.183, 5.1.3.14
   H2O + UDP-N-acetyl-alpha-D-glucosamine(2-) <-> H(+) + UDP + N-acetyl-alpha-D-mannosamine  (intracellular)
   Genes: CA_C2874 or CA_C3064 or MetaCyc_GJIH_2957_MONOMER or MetaCyc_GJIH_3147_MONOMER

36. UDP-N-acetyl-D-glucosamine 2-epimerase, EC 5.1.3.14
   UDP-N-acetyl-alpha-D-glucosamine(2-) <-> UDP-N-acetyl-alpha-D-mannosamine  (intracellular)
   Genes: CA_C2874 or CA_C3064 or MetaCyc_GJIH_2957_MONOMER or MetaCyc_GJIH_3147_MONOMER

37. Phosphoenolpyruvate:UDP-N-acetyl-D-glucosamine 1-carboxyvinyl-transferase, EC 2.5.1.7
   UDP-N-acetyl-alpha-D-glucosamine(2-) + phosphoenolpyruvate <-> UDP-N-acetyl-3-O-(1-carboxylatovinyl)-alpha-D-glucosamine + phosphate  (intracellular)
   Genes: CA_C2862 or CA_C3539 or MetaCyc_GJIH_2945_MONOMER or MetaCyc_GJIH_3636_MONOMER

38. N-acetylmuramate 6-phosphate hydro-lyase (N-acetyl-D-glucosamine 6-phosphate forming), EC 4.2.1.126
   (R)-lactate + N-acetyl-D-glucosamine 6-phosphate <-> N-acetyl-beta-muramate 6-phosphate + H2O  (intracellular)
   Genes: CA_C0175 or MetaCyc_GJIH_197_MONOMER

39. phosphoenolpyruvate:2,4-bis(acetylamino)-2,4,6-trideoxy-beta-L-altropyranose transferase (phosphate-hydrolysing, 2,7-acetylamino-transfering, 2-carboxy-2-oxoethyl-forming), EC 2.5.1.97
   H2O + 2,4-diacetamido-2,4,6-trideoxy-beta-L-altrose + phosphoenolpyruvate <-> pseudaminate + phosphate  (intracellular)
   Genes: CA_C2187

40. phosphoenolpyruvate:N-acetyl-D-mannosamine-6-phosphate C-(1-carboxyvinyl)transferase (phosphate-hydrolysing, 2-carboxy-2-oxoethyl-forming), EC 2.5.1.56, 2.5.1.57
   N-acetyl-D-mannosamine-6-phosphate + H2O + phosphoenolpyruvate <-> N-acetylneuraminate-9-phosphate + phosphate  (intracellular)
   Genes: MetaCyc_GJIH_2236_MONOMER

41. D-xylose xylohydrolase, EC 3.2.1.37
   H2O + 1,4-beta-D-Xylan <-> D-xylose + 1,4-beta-D-Xylan  (intracellular)
   Genes: CA_C3452

42. alpha-L-arabinan arabinofuranohydrolase, EC 3.2.1.55
   H2O + Arabinan <-> L-arabinopyranose + Arabinan  (intracellular)
   Genes: CA_P0120